Pathway: Biosynthesis of nucleotide sugars - Fructilactobacillus cliffordii
KEGG pathway fcli01250
Organism: Fructilactobacillus cliffordii (Prokaryotes > Bacteria > Bacilli > Fructilactobacillus)
Genes are placed on KEGG's reference pathway by orthology. The organism may not use every step.
Class: Pathway map

## UDP-MurNAc biosynthesis, Fru-6P => UDP-MurNAc (module M00995, complete in this genome)
(1) D-Fructose 6-phosphate => D-Glucosamine 6-phosphate. L-Glutamine + D-Fructose 6-phosphate <=> L-Glutamate + D-Glucosamine 6-phosphate (R00768, EC 2.6.1.16). Catalysed by glutamine---fructose-6-phosphate transaminase (isomerizing): glmS (M3M38_02375).
(2) D-Glucosamine 6-phosphate => alpha-D-Glucosamine 1-phosphate. alpha-D-Glucosamine 1-phosphate <=> D-Glucosamine 6-phosphate (R02060, EC 5.4.2.10). Catalysed by phosphoglucosamine mutase: glmM (M3M38_02380).
(3) alpha-D-Glucosamine 1-phosphate => N-Acetyl-alpha-D-glucosamine 1-phosphate. Acetyl-CoA + alpha-D-Glucosamine 1-phosphate <=> CoA + N-Acetyl-alpha-D-glucosamine 1-phosphate (R05332, EC 2.3.1.157). Catalysed by bifunctional UDP-N-acetylglucosamine pyrophosphorylase / glucosamine-1-phosphate N-acetyltransferase: glmU (M3M38_03070).
(4) N-Acetyl-alpha-D-glucosamine 1-phosphate => UDP-N-acetyl-alpha-D-glucosamine. UTP + N-Acetyl-alpha-D-glucosamine 1-phosphate <=> Diphosphate + UDP-N-acetyl-alpha-D-glucosamine (R00416, EC 2.7.7.23). Catalysed by bifunctional UDP-N-acetylglucosamine pyrophosphorylase / glucosamine-1-phosphate N-acetyltransferase: glmU.
(5) UDP-N-acetyl-alpha-D-glucosamine => UDP-N-acetyl-3-(1-carboxyvinyl)-D-glucosamine. Phosphoenolpyruvate + UDP-N-acetyl-alpha-D-glucosamine <=> UDP-N-acetyl-3-(1-carboxyvinyl)-D-glucosamine + Orthophosphate (R00660, EC 2.5.1.7). Catalysed by UDP-N-acetylglucosamine 1-carboxyvinyltransferase: murA (M3M38_01880), M3M38_03035.
(6) UDP-N-acetyl-3-(1-carboxyvinyl)-D-glucosamine => UDP-N-acetylmuramate. UDP-N-acetylmuramate + NAD+ <=> UDP-N-acetyl-3-(1-carboxyvinyl)-D-glucosamine + NADH + H+ (R03191, EC 1.3.1.98). Catalysed by UDP-N-acetylmuramate dehydrogenase: murB (M3M38_02400). Alternatively: UDP-N-acetylmuramate + NADP+ <=> UDP-N-acetyl-3-(1-carboxyvinyl)-D-glucosamine + NADPH + H+ (R03192, EC 1.3.1.98). Catalysed by UDP-N-acetylmuramate dehydrogenase: murB.

## UDP-Glc biosynthesis, Glc => UDP-Glc (module M00549, complete in this genome)
(1) alpha-D-Glucose => alpha-D-Glucose 6-phosphate. ATP + alpha-D-Glucose <=> ADP + alpha-D-Glucose 6-phosphate (R01786, EC 2.7.1.2). Catalysed by glucokinase: M3M38_01175.
(2) alpha-D-Glucose 6-phosphate => D-Glucose 1-phosphate. D-Glucose 1-phosphate <=> alpha-D-Glucose 6-phosphate (R00959, EC 5.4.2.2). Catalysed by phosphoglucomutase: M3M38_03745.
(3) D-Glucose 1-phosphate => UDP-glucose. UTP + D-Glucose 1-phosphate <=> Diphosphate + UDP-glucose (R00289, EC 2.7.7.9). Catalysed by UTP--glucose-1-phosphate uridylyltransferase: galU (M3M38_03940).

## UDP-Galf biosynthesis, UDP-Glc => UDP-Galf (module M01004, complete in this genome)
(1) UDP-glucose <=> UDP-alpha-D-galactose (R00291, EC 5.1.3.2). Catalysed by UDP-glucose 4-epimerase: galE (M3M38_03735).
(2) UDP-alpha-D-galactose <=> UDP-alpha-D-galactofuranose (R00505, EC 5.4.99.9). Catalysed by UDP-galactopyranose mutase: glf (M3M38_03895).

## Further reactions
* D-Fructose 6-phosphate <=> D-Mannose 6-phosphate. D-Mannose 6-phosphate <=> D-Fructose 6-phosphate (R00772, EC 5.3.1.8). Catalysed by mannose-6-phosphate isomerase: M3M38_05870.
* alpha-D-Glucose 6-phosphate <=> D-Fructose 6-phosphate (R13199, EC 5.3.1.9). Catalysed by glucose-6-phosphate isomerase: M3M38_02120.
* UDP-L-arabinose <=> UDP-L-arabinofuranose (R09009, EC 5.4.99.9). Catalysed by UDP-galactopyranose mutase: glf.
* D-Fructose => D-Fructose 6-phosphate. ATP + D-Fructose <=> ADP + D-Fructose 6-phosphate (R00760, EC 2.7.1.4). Catalysed by fructokinase: M3M38_02125.

## Modules complete in this genome
* UDP-Glc biosynthesis, Glc => UDP-Glc (M00549)
* UDP-GlcNAc biosynthesis, prokaryotes, Fru-6P => UDP-GlcNAc (M00909)
* UDP-MurNAc biosynthesis, Fru-6P => UDP-MurNAc (M00995)
* UDP-Galf biosynthesis, UDP-Glc => UDP-Galf (M01004)
